Nostoc-punctiforme (paromita98/RECONSTRUCTION-OF-GENOME-SCALE-METABOLIC-MODEL): Escherichia coli serotype O:85/Salmonella enterica serotype O:17 O antigen biosynthesis
Organism: Nostoc punctiforme
3 reactions and 1 gene.

1. UDP-N-acetyl-D-glucosamine 2-epimerase, EC 5.1.3.14
   H2O + UDP-N-acetylglucosamine => UDP + N-Acetyl-D-mannosamine  (cytosol)
   Genes: NC_010628_1_3128709_3127615

2. UDP-N-acetyl-D-glucosamine 2-epimerase, EC 5.1.3.14
   UDP-N-acetylglucosamine <=> UDP-N-acetyl-D-mannosamine  (cytosol)
   Genes: NC_010628_1_3128709_3127615

3. N-acetyl-D-mannosamine N-acetylmannosaminohydrolase, EC 5.1.3.14
   H2O + UDP-N-acetyl-D-mannosamine => UDP + N-Acetyl-D-mannosamine  (cytosol)
   Genes: NC_010628_1_3128709_3127615